One subsystem of AGORA2 Rhodococcus erythropolis XP, a genome-scale metabolic model of Rhodococcus erythropolis XP, version 2.01: 24 reactions and 31 genes.

- chorismate + L-glutamine → 4-amino-4-deoxychorismate + L-glutamate in the cytosol. 4-amino-4-deoxychorismate synthase (EC 2.6.1.85), encoded by 1078016.3.2327_21.peg or 1078016.3.3901_21_22.peg or 1078016.3.3901_21_22.peg.
- 4-amino-4-deoxychorismate → 4-Aminobenzoate + H+ + Pyruvate in the cytosol. 4-aminobenzoate synthase (EC 4.1.3.38), encoded by 1078016.3.1053.peg.
- 2-Amino-4-hydroxy-6-hydroxymethyl-7,8-dihydropteridine + 4-Aminobenzoate → Dihydropteroate + H2O in the cytosol. dihydropteroate synthase (EC 2.5.1.15), encoded by KEI_RS0114780.
- ATP + Dihydropteroate + L-glutamate → ADP + 7,8-Dihydrofolate + H+ + phosphate in the cytosol. dihydrofolate synthase (EC 6.3.2.12), encoded by 1078016.3.5750_11_19.peg.
- 7,8-Dihydrofolate + NADP+ ⇌ Folate + NADPH in the cytosol. dihydrofolate reductase (EC 1.5.1.3), encoded by KEI_RS0121815 or KEI_RS0127945 or KEI_RS0119990 or KEI_RS0124980 or KEI_RS0103410 or KEI_RS0126650 or KEI_RS0129005.
- 7,8-Dihydrofolate + H+ + NADPH ⇌ NADP+ + 5,6,7,8-Tetrahydrofolate in the cytosol. Dihydrofolate Reductase (EC 1.5.1.3), encoded by 1078016.3.4066_12.peg or 1078016.3.4432_12.peg or 1078016.3.5063_12.peg or 1078016.3.5398_12.peg or 1078016.3.5660_12.peg or 1078016.3.5870_12.peg or 1078016.3.694_12.peg.
- ATP + L-glutamate + 5,6,7,8-Tetrahydrofolate → ADP + H+ + phosphate + Tetrahydrofolyl-[Glu](2) in the cytosol. TetrahydrofolateL-glutamate gamma-ligase (ADP-forming) (EC 6.3.2.17), encoded by 1078016.3.5750_11_19.peg.
- 2-Amino-4-hydroxy-6-hydroxymethyl-7,8-dihydropteridine diphosphate + 4-Aminobenzoate → Dihydropteroate + Diphosphate in the cytosol. dihydropteroate synthase (EC 2.5.1.15), encoded by 1078016.3.2990.peg.
- 10-Formyltetrahydrofolate + ATP + 4 L-glutamate → 10-formyltetrahydrofolate-[Glu](5) + ADP + 3 H2O + H+ + phosphate in the cytosol. Folylpolyglutamate Synthetase (10Fthf) (EC 6.3.2.17), encoded by KEI_RS0128400 and KEI_RS0128400.
- 7,8-dihydroneopterin 3-triphosphate(4-) + 3 H2O → Dihydroneopterin + 2 H+ + 3 phosphate in the cytosol. alkaline phosphatase (Dihydroneopterin) (EC 3.1.3.1), encoded by KEI_RS0119820.
- Dihydroneopterin → 2-Amino-4-hydroxy-6-hydroxymethyl-7,8-dihydropteridine + glycolaldehyde in the cytosol. dihydroneopterin aldolase (EC 4.1.2.25), encoded by 1078016.3.2991_7.peg.
- 2-Amino-4-hydroxy-6-hydroxymethyl-7,8-dihydropteridine + ATP → 2-Amino-4-hydroxy-6-hydroxymethyl-7,8-dihydropteridine diphosphate + AMP + H+ in the cytosol. 2-amino-4-hydroxy-6-hydroxymethyldihydropteridine diphosphokinase (EC 2.7.6.3), encoded by 1078016.3.2992.peg.
- meso-2,6-Diaminoheptanedioate + H2O + NADP+ ⇌ H+ + L-2-Amino-6-oxopimelate + NADPH + Ammonium in the cytosol. Meso-diaminopimelate D-dehydrogenase (EC 1.4.1.16), encoded by 1078016.3.5832.peg or 1078016.3.5893.peg.
- 7,8-dihydroneopterin 3-triphosphate(4-) + H2O → Dihydroneopterin monophosphate + H+ + Diphosphate in the cytosol. Dihydroneopterin triphosphate pyrophosphatase (EC 3.6.1.-), no gene assigned.
- Dihydroneopterin monophosphate + H2O → Dihydroneopterin + phosphate in the cytosol. Dihydroneopterin monophosphate dephosphorylase (EC 3.6.1.-), no gene assigned.
- 5-formyltetrahydrofolate(2-) + ATP → ADP + 5,10-Methenyltetrahydrofolate + phosphate in the cytosol. 5-Formethyltetrahydrofolate Cyclo-Ligase (EC 6.3.3.2), encoded by KEI_RS0103055.
- H2O + 5,10-Methenyltetrahydrofolate ⇌ 10-Formyltetrahydrofolate + H+ in the cytosol. Methenyltetrahydrofolate Cyclohydrolase (EC 3.5.4.9), encoded by KEI_RS0119920 and KEI_RS0119920.
- 10-Formyltetrahydrofolate + H2O → Formate + H+ + 5,6,7,8-Tetrahydrofolate in the cytosol. formyltetrahydrofolate deformylase (EC 3.5.1.10), encoded by KEI_RS0101235.
- 5,10-Methylenetetrahydrofolate + NADP+ ⇌ 5,10-Methenyltetrahydrofolate + NADPH in the cytosol. Methylenetetrahydrofolate Dehydrogenase (NADP) (EC 1.5.1.5), encoded by KEI_RS0119920 and KEI_RS0119920.
- 5-Methyltetrahydrofolate + NADP+ ⇌ 2 H+ + 5,10-Methylenetetrahydrofolate + NADPH in the cytosol. methylenetetrahydrofolate reductase NADPH2 (EC 1.5.1.20), encoded by KEI_RS0127215.
- GTP + H2O → Formamidopyrimidine nucleoside triphosphate in the cytosol. GTP 7, 8-8, 9-Dihydrolase (EC 3.5.4.16), encoded by KEI_RS0114775.
- Formamidopyrimidine nucleoside triphosphate + H2O → 2,5-Diaminopyrimidine nucleoside triphosphate + Formate + H+ in the cytosol. Formamidopyrimidine Nucleoside Triphosphate 7, 8-8, 9-Dihydrolase (EC 3.5.4.16), encoded by KEI_RS0114775.
- 2,5-Diaminopyrimidine nucleoside triphosphate → 2,5-Diamino-6-(5-triphosphoryl-3,4-trihydroxy-2-oxopentyl)- amino-4-oxopyrimidine in the cytosol. GTP 7, 8-8, 9-Dihydrolase (EC 3.5.4.16), encoded by KEI_RS0114775.
- 7,8-dihydroneopterin 3-triphosphate(4-) + H2O → 2,5-Diamino-6-(5-triphosphoryl-3,4-trihydroxy-2-oxopentyl)- amino-4-oxopyrimidine in the cytosol. 2-Amino-4-Hydroxy-6- (Erythro-1, 2, 3-Trihydroxypropyl) Dihydropteridine Triphosphate 7, 8-8, 9-Dihydrolase (EC 3.5.4.16), encoded by KEI_RS0114775.

Subsystem: Folate metabolism